Metabolic pathways - Pantoea sp. At-9b (part 11 of 11)
KEGG pathway pao01100
Organism: Pantoea sp. At-9b (Prokaryotes > Bacteria > Enterobacteria > Pantoea)
The steps and any description are KEGG's general ones. This genome's genes are matched to them by orthology.

Further reactions
2-Deoxy-D-ribose 5-phosphate <=> D-Glyceraldehyde 3-phosphate. 2-Deoxy-D-ribose 5-phosphate <=> D-Glyceraldehyde 3-phosphate + Acetaldehyde (R01066, EC 4.1.2.4). Catalysed by deoxyribose-phosphate aldolase: Pat9b_3326.
2-Deoxy-D-ribose 5-phosphate <=> Deoxyribose. 2-Deoxy-D-ribose 5-phosphate + ADP <=> Deoxyribose + ATP (R02750, EC 2.7.1.15). Catalysed by ribokinase: Pat9b_0005, Pat9b_3956, Pat9b_4200, Pat9b_4255, Pat9b_5572.
3-Oxoacyl-[acyl-carrier protein] <=> (3R)-3-Hydroxyacyl-[acyl-carrier protein]. (3R)-3-Hydroxyacyl-[acyl-carrier protein] + NADP+ <=> 3-Oxoacyl-[acyl-carrier protein] + NADPH + H+ (R02767, EC 1.1.1.100). Catalysed by 3-oxoacyl-[acyl-carrier protein] reductase: Pat9b_0515, Pat9b_1482, Pat9b_1568, Pat9b_1700, Pat9b_1844, Pat9b_2945, Pat9b_3484, Pat9b_4658, Pat9b_5550, Pat9b_5632, Pat9b_5633.
(3R)-3-Hydroxyacyl-[acyl-carrier protein] <=> trans-2,3-Dehydroacyl-[acyl-carrier protein]. (3R)-3-Hydroxyacyl-[acyl-carrier protein] <=> trans-2,3-Dehydroacyl-[acyl-carrier protein] + H2O (R10208, EC 4.2.1.59). Catalysed by 3-hydroxyacyl-[acyl-carrier protein] dehydratase / trans-2-decenoyl-[acyl-carrier protein] isomerase: Pat9b_1367; 3-hydroxyacyl-[acyl-carrier-protein] dehydratase: Pat9b_0761, Pat9b_4804.
UDP-N-acetylmuramoyl-L-alanine <=> UDP-N-acetylmuramoyl-L-alanyl-D-glutamate. ATP + UDP-N-acetylmuramoyl-L-alanine + D-Glutamate <=> ADP + Orthophosphate + UDP-N-acetylmuramoyl-L-alanyl-D-glutamate (R02783, EC 6.3.2.9). Catalysed by UDP-N-acetylmuramoylalanine--D-glutamate ligase: Pat9b_0662.
UDP-N-acetylmuramoyl-L-alanyl-gamma-D-glutamyl-L-lysine <=> UDPMurNAc(oyl-L-Ala-D-gamma-Glu-L-Lys-D-Ala-D-Ala). ATP + UDP-N-acetylmuramoyl-L-alanyl-gamma-D-glutamyl-L-lysine + D-Alanyl-D-alanine <=> ADP + Orthophosphate + UDPMurNAc(oyl-L-Ala-D-gamma-Glu-L-Lys-D-Ala-D-Ala) (R04573, EC 6.3.2.10). Catalysed by UDP-N-acetylmuramoyl-tripeptide--D-alanyl-D-alanine ligase: Pat9b_0660.
UDPMurNAc(oyl-L-Ala-D-gamma-Glu-L-Lys-D-Ala-D-Ala) <=> MurAc(oyl-L-Ala-D-gamma-Glu-L-Lys-D-Ala-D-Ala)-diphospho-undecaprenol. UDPMurNAc(oyl-L-Ala-D-gamma-Glu-L-Lys-D-Ala-D-Ala) + di-trans,poly-cis-Undecaprenyl phosphate <=> UMP + MurAc(oyl-L-Ala-D-gamma-Glu-L-Lys-D-Ala-D-Ala)-diphospho-undecaprenol (R05629, EC 2.7.8.13). Catalysed by phospho-N-acetylmuramoyl-pentapeptide-transferase: Pat9b_0661.
MurAc(oyl-L-Ala-D-gamma-Glu-L-Lys-D-Ala-D-Ala)-diphospho-undecaprenol <=> Undecaprenyl-diphospho-N-acetylmuramoyl-(N-acetylglucosamine)-L-alanyl-gamma-D-glutamyl-L-lysyl-D-alanyl-D-alanine. MurAc(oyl-L-Ala-D-gamma-Glu-L-Lys-D-Ala-D-Ala)-diphospho-undecaprenol + UDP-N-acetyl-alpha-D-glucosamine <=> Undecaprenyl-diphospho-N-acetylmuramoyl-(N-acetylglucosamine)-L-alanyl-gamma-D-glutamyl-L-lysyl-D-alanyl-D-alanine + UDP (R05662, EC 2.4.1.227). Catalysed by UDP-N-acetylglucosamine--N-acetylmuramyl-(pentapeptide) pyrophosphoryl-undecaprenol N-acetylglucosamine transferase: Pat9b_0664.
XTP <=> Xanthosine 5'-phosphate. XTP + H2O <=> Xanthosine 5'-phosphate + Diphosphate (R02720, EC 3.6.1.66). Catalysed by XTP/dITP diphosphohydrolase: Pat9b_3226, Pat9b_5695.
Pantetheine <=> Pantetheine 4'-phosphate. ATP + Pantetheine <=> ADP + Pantetheine 4'-phosphate (R02971, EC 2.7.1.33). Catalysed by type I pantothenate kinase: Pat9b_0201.
UDP-N-acetylmuramoyl-L-alanine <=> UDP-N-acetylmuramate. ATP + UDP-N-acetylmuramate + L-Alanine <=> ADP + Orthophosphate + UDP-N-acetylmuramoyl-L-alanine (R03193, EC 6.3.2.8). Catalysed by UDP-N-acetylmuramate--alanine ligase: Pat9b_0665.
O-Acetyl-L-homoserine <=> L-Cystathionine. O-Acetyl-L-homoserine + L-Cysteine <=> L-Cystathionine + Acetate (R03217, EC 2.5.1.48). Catalysed by cystathionine gamma-synthase: Pat9b_3859.
4-Trimethylammoniobutanal <=> 4-Trimethylammoniobutanoate. 4-Trimethylammoniobutanal + NAD+ + H2O <=> 4-Trimethylammoniobutanoate + NADH + H+ (R03283, EC 1.2.1.3). Catalysed by aldehyde dehydrogenase (NAD+): Pat9b_1863, Pat9b_2487.
(R)-3-(4-Hydroxyphenyl)lactate <=> 3-(4-Hydroxyphenyl)pyruvate. (R)-3-(4-Hydroxyphenyl)lactate + NAD+ <=> 3-(4-Hydroxyphenyl)pyruvate + NADH + H+ (R03337, EC 1.1.1.237). Catalysed by hydroxycarboxylate dehydrogenase B: Pat9b_1046.
(R)-3-(4-Hydroxyphenyl)lactate <=> 3-(4-Hydroxyphenyl)pyruvate. (R)-3-(4-Hydroxyphenyl)lactate + NADP+ <=> 3-(4-Hydroxyphenyl)pyruvate + NADPH + H+ (R03339, EC 1.1.1.237). Catalysed by hydroxycarboxylate dehydrogenase B: Pat9b_1046.
2-Carboxy-2,5-dihydro-5-oxofuran-2-acetate <=> 2-Oxo-2,3-dihydrofuran-5-acetate. 2-Carboxy-2,5-dihydro-5-oxofuran-2-acetate <=> 2-Oxo-2,3-dihydrofuran-5-acetate + CO2 (R03470, EC 4.1.1.44). Catalysed by 4-carboxymuconolactone decarboxylase: Pat9b_1140, Pat9b_2543, Pat9b_4238, Pat9b_5323, Pat9b_5472, Pat9b_5859.
2',3'-Cyclic AMP <=> 3'-AMP. 2',3'-Cyclic AMP + H2O <=> 3'-AMP (R03537, EC 3.1.4.16). Catalysed by 2',3'-cyclic-nucleotide 2'-phosphodiesterase / 3'-nucleotidase: Pat9b_3538.
3'-AMP <=> Adenosine. 3'-AMP + H2O <=> Adenosine + Orthophosphate (R01562, EC 3.1.3.6). Catalysed by 2',3'-cyclic-nucleotide 2'-phosphodiesterase / 3'-nucleotidase: Pat9b_3538; 5'/3'-nucleotidase: Pat9b_1731, Pat9b_3074.
2',3'-Cyclic UMP <=> 3'-UMP. 2',3'-Cyclic UMP + H2O <=> 3'-UMP (R03538, EC 3.1.4.16). Catalysed by 2',3'-cyclic-nucleotide 2'-phosphodiesterase / 3'-nucleotidase: Pat9b_3538.
3'-UMP <=> Uridine. 3'-UMP + H2O <=> Uridine + Orthophosphate (R01877, EC 3.1.3.6). Catalysed by 2',3'-cyclic-nucleotide 2'-phosphodiesterase / 3'-nucleotidase: Pat9b_3538; 5'/3'-nucleotidase: Pat9b_1731, Pat9b_3074.
Carbamate <=> Carbamoyl phosphate. ATP + Carbamate <=> ADP + Carbamoyl phosphate (R01395, EC 6.3.5.5). Catalysed by carbamoyl-phosphate synthase large subunit: Pat9b_0628; carbamoyl-phosphate synthase small subunit: Pat9b_0627.
D-Allose <=> D-Allose 6-phosphate. ATP + D-Allose <=> ADP + D-Allose 6-phosphate (R03576, EC 2.7.1.55). Catalysed by allose kinase: Pat9b_4199.
D-Allose 6-phosphate <=> D-Allulose 6-phosphate (R09030, EC 5.3.1.6). Catalysed by ribose 5-phosphate isomerase B: Pat9b_4289.
D-Allulose 6-phosphate <=> D-Fructose 6-phosphate (R09031, EC 5.1.3.-). Catalysed by D-allulose-6-phosphate 3-epimerase: Pat9b_4198.
L-Selenocysteine <=> L-Alanine + Hydrogen selenide. L-Selenocysteine + Reduced acceptor <=> Hydrogen selenide + L-Alanine + Acceptor (R03599, EC 4.4.1.16). Catalysed by cysteine desulfurase / selenocysteine lyase: Pat9b_1670.
Hydrogen selenide <=> Selenophosphoric acid. ATP + Hydrogen selenide + H2O <=> AMP + Selenophosphoric acid + Orthophosphate (R03595, EC 2.7.9.3). Catalysed by selenide, water dikinase: Pat9b_2193.
Selenophosphoric acid <=> L-Selenocysteinyl-tRNA(Sec). L-Seryl-tRNA(Sec) + Selenophosphoric acid <=> L-Selenocysteinyl-tRNA(Sec) + Orthophosphate (R08219, EC 2.9.1.1). Catalysed by L-seryl-tRNA(Ser) seleniumtransferase: Pat9b_0069, Pat9b_3513.
Linoleate <=> Phosphatidylcholine. Phosphatidylcholine + H2O <=> 1-Acyl-sn-glycero-3-phosphocholine + Linoleate (R07064, EC 3.1.1.4). Catalysed by phospholipase A1/A2: Pat9b_0168.
Glutaminyl-tRNA <=> L-Glutamine. ATP + L-Glutamine + tRNA(Gln) <=> AMP + Diphosphate + Glutaminyl-tRNA (R03652, EC 6.1.1.18). Catalysed by glutaminyl-tRNA synthetase: Pat9b_1090.
Phylloquinone <=> Phylloquinol. Phylloquinone + NADH + H+ <=> Phylloquinol + NAD+ (R03816, EC 1.6.5.2). Catalysed by NAD(P)H dehydrogenase (quinone): Pat9b_0552, Pat9b_4108, Pat9b_4913; NAD(P)H dehydrogenase (quinone): Pat9b_1387; NAD(P)H dehydrogenase (quinone): Pat9b_3275.
Glutaminyl-tRNA <=> L-Glutamyl-tRNA(Gln). Glutaminyl-tRNA + L-Glutamate + Orthophosphate + ADP <=> L-Glutamyl-tRNA(Gln) + L-Glutamine + ATP + H2O (R03905, EC 6.3.5.7). Catalysed by aspartyl-tRNA(Asn)/glutamyl-tRNA(Gln) amidotransferase subunit A: Pat9b_5205.
2',3'-Cyclic CMP <=> 3'-CMP. 2',3'-Cyclic CMP + H2O <=> 3'-CMP (R03929, EC 3.1.4.16). Catalysed by 2',3'-cyclic-nucleotide 2'-phosphodiesterase / 3'-nucleotidase: Pat9b_3538.
3'-CMP <=> Cytidine. 3'-CMP + H2O <=> Cytidine + Orthophosphate (R02370, EC 3.1.3.6). Catalysed by 2',3'-cyclic-nucleotide 2'-phosphodiesterase / 3'-nucleotidase: Pat9b_3538; 5'/3'-nucleotidase: Pat9b_1731, Pat9b_3074.
Chloranil <=> Tetrachlorohydroquinone. Tetrachlorohydroquinone + NAD+ <=> Chloranil + NADH + H+ (R11585, EC 1.1.1.404). Catalysed by tetrachlorobenzoquinone reductase: Pat9b_4735.
3-Hydroxyisovaleryl-CoA <=> 3-Methylcrotonyl-CoA. 3-Hydroxyisovaleryl-CoA <=> 3-Methylcrotonyl-CoA + H2O (R04137, EC 4.2.1.17). Catalysed by 3-hydroxyacyl-CoA dehydrogenase / enoyl-CoA hydratase / 3-hydroxybutyryl-CoA epimerase: Pat9b_2786; 3-hydroxyacyl-CoA dehydrogenase / enoyl-CoA hydratase / 3-hydroxybutyryl-CoA epimerase / enoyl-CoA isomerase: Pat9b_0194.
Globoside <=> alpha-D-Galactosyl-(1->4)-beta-D-galactosyl-(1->4)-beta-D-glucosyl-(1<->1)-ceramide. alpha-D-Galactosyl-(1->4)-beta-D-galactosyl-(1->4)-beta-D-glucosyl-(1<->1)-ceramide + N-Acetyl-D-galactosamine <=> Globoside + H2O (R04184, EC 3.2.1.52). Catalysed by hexosaminidase: Pat9b_0527, Pat9b_2624.
(2S,3S)-3-Hydroxy-2-methylbutanoyl-CoA <=> 2-Methylacetoacetyl-CoA. (2S,3S)-3-Hydroxy-2-methylbutanoyl-CoA + NAD+ <=> 2-Methylacetoacetyl-CoA + NADH + H+ (R04203, EC 1.1.1.35). Catalysed by 3-hydroxyacyl-CoA dehydrogenase / enoyl-CoA hydratase / 3-hydroxybutyryl-CoA epimerase: Pat9b_2786; 3-hydroxyacyl-CoA dehydrogenase / enoyl-CoA hydratase / 3-hydroxybutyryl-CoA epimerase / enoyl-CoA isomerase: Pat9b_0194.
(2S,3S)-3-Hydroxy-2-methylbutanoyl-CoA <=> 2-Methylbut-2-enoyl-CoA. (2S,3S)-3-Hydroxy-2-methylbutanoyl-CoA <=> 2-Methylbut-2-enoyl-CoA + H2O (R04204, EC 4.2.1.17). Catalysed by 3-hydroxyacyl-CoA dehydrogenase / enoyl-CoA hydratase / 3-hydroxybutyryl-CoA epimerase: Pat9b_2786; 3-hydroxyacyl-CoA dehydrogenase / enoyl-CoA hydratase / 3-hydroxybutyryl-CoA epimerase / enoyl-CoA isomerase: Pat9b_0194.
(1E)-4-Oxobut-1-ene-1,2,4-tricarboxylate <=> (1E,3E)-4-Hydroxybuta-1,3-diene-1,2,4-tricarboxylate (R07839, EC 5.3.2.8). Catalysed by 4-oxalomesaconate tautomerase: Pat9b_5774.
4-Carboxy-4-hydroxy-2-oxoadipate <=> (1E)-4-Oxobut-1-ene-1,2,4-tricarboxylate. 4-Carboxy-4-hydroxy-2-oxoadipate <=> (1E)-4-Oxobut-1-ene-1,2,4-tricarboxylate + H2O (R04478, EC 4.2.1.83). Catalysed by 4-oxalomesaconate hydratase: Pat9b_5776.
N-Acetyl-D-galactosaminyl-(N-acetylneuraminyl)-D-galactosyl-D-glucosylceramide <=> GM3. N-Acetyl-D-galactosaminyl-(N-acetylneuraminyl)-D-galactosyl-D-glucosylceramide + H2O <=> GM3 + N-Acetyl-D-galactosamine (R04586, EC 3.2.1.52). Catalysed by hexosaminidase: Pat9b_0527, Pat9b_2624.
5-Hydroxyindoleacetaldehyde <=> 5-Hydroxyindoleacetate. 5-Hydroxyindoleacetaldehyde + NAD+ + H2O <=> 5-Hydroxyindoleacetate + H+ + NADH (R04903, EC 1.2.1.3). Catalysed by aldehyde dehydrogenase (NAD+): Pat9b_1863, Pat9b_2487.
L-Selenocysteine <=> L-Selenocystathionine. O-Phosphorylhomoserine + L-Selenocysteine <=> L-Selenocystathionine + Orthophosphate (R04944, EC 2.5.1.48). Catalysed by cystathionine gamma-synthase: Pat9b_3859.
L-Selenocystathionine <=> Selenohomocysteine. L-Selenocystathionine + H2O <=> Selenohomocysteine + Ammonia + Pyruvate (R04941, EC 4.4.1.13). Catalysed by cysteine-S-conjugate beta-lyase: Pat9b_3362; cysteine-S-conjugate beta-lyase: Pat9b_1756, Pat9b_2323.
Selenohomocysteine <=> L-Selenomethionine. Selenohomocysteine + 5-Methyltetrahydropteroyltri-L-glutamate <=> L-Selenomethionine + Tetrahydropteroyltri-L-glutamate (R09365, EC 2.1.1.13, 2.1.1.14). Catalysed by 5-methyltetrahydrofolate--homocysteine methyltransferase: Pat9b_0232; 5-methyltetrahydropteroyltriglutamate--homocysteine methyltransferase: Pat9b_0177, Pat9b_4141, Pat9b_4453.
L-Selenomethionine <=> Methaneselenol. L-Selenomethionine + H2O <=> Methaneselenol + Ammonia + 2-Oxobutanoate (R04770, EC 4.4.1.11). Catalysed by methionine-gamma-lyase: Pat9b_0717.
L-Selenomethionine <=> Selenomethionyl-tRNA(Met). ATP + L-Selenomethionine + tRNA(Met) <=> AMP + Diphosphate + Selenomethionyl-tRNA(Met) (R04773, EC 6.1.1.10). Catalysed by methionyl-tRNA synthetase: Pat9b_2629.
L-Selenocysteine <=> L-Selenocystathionine. O-Succinyl-L-homoserine + L-Selenocysteine <=> L-Selenocystathionine + Succinate (R04946, EC 2.5.1.48). Catalysed by cystathionine gamma-synthase: Pat9b_3859.
GA2 <=> Lactosylceramide. GA2 + H2O <=> Lactosylceramide + N-Acetyl-D-galactosamine (R03492, EC 3.2.1.52). Catalysed by hexosaminidase: Pat9b_0527, Pat9b_2624.
2',3'-Cyclic GMP <=> Guanosine 3'-phosphate. 2',3'-Cyclic GMP + H2O <=> Guanosine 3'-phosphate (R05135, EC 3.1.4.16). Catalysed by 2',3'-cyclic-nucleotide 2'-phosphodiesterase / 3'-nucleotidase: Pat9b_3538.
Guanosine 3'-phosphate <=> Guanosine. Guanosine 3'-phosphate + H2O <=> Guanosine + Orthophosphate (R02148, EC 3.1.3.6). Catalysed by 2',3'-cyclic-nucleotide 2'-phosphodiesterase / 3'-nucleotidase: Pat9b_3538; 5'/3'-nucleotidase: Pat9b_1731, Pat9b_3074.
trans-3-Chloroacrylic acid <=> trans-3-Chloroallyl aldehyde. trans-3-Chloroallyl aldehyde + H2O <=> trans-3-Chloroacrylic acid + 2 H+ (R05237, EC 1.2.1.3). Catalysed by aldehyde dehydrogenase (NAD+): Pat9b_1863, Pat9b_2487.
trans-3-Chloroallyl aldehyde <=> trans-3-Chloro-2-propene-1-ol. trans-3-Chloro-2-propene-1-ol + NAD+ <=> trans-3-Chloroallyl aldehyde + NADH + H+ (R05233, EC 1.1.1.1). Catalysed by S-(hydroxymethyl)glutathione dehydrogenase / alcohol dehydrogenase: Pat9b_2644; acetaldehyde dehydrogenase / alcohol dehydrogenase: Pat9b_2178; alcohol dehydrogenase, propanol-preferring: Pat9b_0932.
cis-3-Chloroacrylic acid <=> cis-3-Chloroallyl aldehyde. cis-3-Chloroallyl aldehyde + H2O <=> cis-3-Chloroacrylic acid + 2 H+ (R05238, EC 1.2.1.3). Catalysed by aldehyde dehydrogenase (NAD+): Pat9b_1863, Pat9b_2487.
cis-3-Chloroallyl aldehyde <=> cis-3-Chloro-2-propene-1-ol. cis-3-Chloro-2-propene-1-ol + NAD+ <=> cis-3-Chloroallyl aldehyde + NADH + H+ (R05234, EC 1.1.1.1). Catalysed by S-(hydroxymethyl)glutathione dehydrogenase / alcohol dehydrogenase: Pat9b_2644; acetaldehyde dehydrogenase / alcohol dehydrogenase: Pat9b_2178; alcohol dehydrogenase, propanol-preferring: Pat9b_0932.
Chloroacetic acid <=> Chloroacetaldehyde. Chloroacetaldehyde + NAD+ + H2O <=> Chloroacetic acid + NADH + H+ (R05286, EC 1.2.1.3). Catalysed by aldehyde dehydrogenase (NAD+): Pat9b_1863, Pat9b_2487.
Chloroacetic acid <=> Glycolate. Chloroacetic acid + H2O <=> Glycolate + Hydrochloric acid (R05287, EC 3.8.1.2). Catalysed by 2-haloacid dehalogenase: Pat9b_2486.
cis-2-Chloro-4-carboxymethylenebut-2-en-1,4-olide <=> 2-Chloromaleylacetate. cis-2-Chloro-4-carboxymethylenebut-2-en-1,4-olide + H2O <=> 2-Chloromaleylacetate (R05511, EC 3.1.1.45). Catalysed by carboxymethylenebutenolidase: Pat9b_0178.
D-Galactarate <=> 5-Dehydro-4-deoxy-D-glucarate. D-Galactarate <=> 5-Dehydro-4-deoxy-D-glucarate + H2O (R05608, EC 4.2.1.42). Catalysed by galactarate dehydratase: Pat9b_3104; L-talarate/galactarate dehydratase: Pat9b_5240.
Reduced riboflavin <=> Riboflavin. Reduced riboflavin + NADP+ <=> Riboflavin + NADPH + H+ (R05707, EC 1.5.1.41). Catalysed by NAD(P)H-flavin reductase: Pat9b_0192.
L-Allothreonine <=> Glycine. L-Allothreonine <=> Glycine + Acetaldehyde (R06171, EC 4.1.2.48). Catalysed by threonine aldolase: Pat9b_1304.
(R,R)-Tartaric acid <=> 2-Hydroxy-3-oxosuccinate. (R,R)-Tartaric acid + NAD+ <=> 2-Hydroxy-3-oxosuccinate + NADH + H+ (R06180, EC 1.1.1.93). Catalysed by tartrate dehydrogenase/decarboxylase / D-malate dehydrogenase: Pat9b_0374, Pat9b_4594.
1-(1-Alkenyl)-sn-glycero-3-phosphoethanolamine <=> O-1-Alk-1-enyl-2-acyl-sn-glycero-3-phosphoethanolamine. O-1-Alk-1-enyl-2-acyl-sn-glycero-3-phosphoethanolamine + H2O <=> 1-(1-Alkenyl)-sn-glycero-3-phosphoethanolamine + Carboxylate (R07379, EC 3.1.1.4). Catalysed by phospholipase A1/A2: Pat9b_0168.
(R)-Lipoate <=> Lipoyl-AMP. ATP + (R)-Lipoate <=> Diphosphate + Lipoyl-AMP (R07770, EC 6.3.1.20). Catalysed by lipoate---protein ligase: Pat9b_1868.
4-Fluoromuconolactone <=> 2-Maleylacetate. 4-Fluoromuconolactone + H2O <=> 2-Maleylacetate + Hydrofluoric acid (R08121, EC 3.1.1.45). Catalysed by carboxymethylenebutenolidase: Pat9b_0178.
N-Acetyl-D-galactosamine 6-phosphate <=> D-Galactosamine 6-phosphate. N-Acetyl-D-galactosamine 6-phosphate + H2O <=> D-Galactosamine 6-phosphate + Acetate (R05168, EC 3.5.1.-). Catalysed by N-acetylgalactosamine-6-phosphate deacetylase: Pat9b_1888.
Reduced riboflavin <=> Riboflavin. Reduced riboflavin + NAD+ <=> Riboflavin + NADH + H+ (R09750, EC 1.5.1.41). Catalysed by NAD(P)H-flavin reductase: Pat9b_0192.
1D-chiro-Inositol <=> 1-Keto-D-chiro-inositol. 1D-chiro-Inositol + NAD+ <=> 1-Keto-D-chiro-inositol + NADH + H+ (R09951, EC 1.1.1.369). Catalysed by myo-inositol 2-dehydrogenase / D-chiro-inositol 1-dehydrogenase: Pat9b_0381, Pat9b_0388, Pat9b_3719, Pat9b_4536, Pat9b_5337, Pat9b_5521.
1-Keto-D-chiro-inositol <=> 2,4,6/3,5-Pentahydroxycyclohexanone (R09952, EC 5.3.99.11). Catalysed by 2-keto-myo-inositol isomerase: Pat9b_3733.
Linamarin <=> Acetone cyanohydrin. Linamarin + H2O <=> Acetone cyanohydrin + beta-D-Glucose (R10040, EC 3.2.1.21). Catalysed by beta-glucosidase: Pat9b_1193, Pat9b_5447.
Biotin sulfoxide <=> Biotin. Biotin sulfoxide + NADPH + H+ <=> Biotin + NADP+ + H2O (R10127, EC 1.-.-.-). Catalysed by biotin/methionine sulfoxide reductase: Pat9b_3151, Pat9b_4971, Pat9b_5724.
Propane-1,2-diol <=> Hydroxyacetone. Propane-1,2-diol + NAD+ <=> Hydroxyacetone + NADH + H+ (R10717, EC 1.1.1.6). Catalysed by glycerol dehydrogenase: Pat9b_2319.
L-Allothreonine <=> L-2-Amino-3-oxobutanoic acid. L-Allothreonine + NADP+ <=> L-2-Amino-3-oxobutanoic acid + NADPH + H+ (R10851, EC 1.1.1.381). Catalysed by 3-hydroxy acid dehydrogenase / malonic semialdehyde reductase: Pat9b_1963, Pat9b_4599.
(S)-2-Aminobutanoate <=> 2-Oxobutanoate. (S)-2-Aminobutanoate + 2-Oxoglutarate <=> 2-Oxobutanoate + L-Glutamate (R10991, EC 2.6.1.42). Catalysed by branched-chain amino acid aminotransferase: Pat9b_3838, Pat9b_4175.
(S)-2-Aminobutanoate <=> gamma-L-Glutamyl-L-2-aminobutyrate. ATP + L-Glutamate + (S)-2-Aminobutanoate <=> ADP + Orthophosphate + gamma-L-Glutamyl-L-2-aminobutyrate (R10993, EC 6.3.2.2). Catalysed by glutamate---cysteine ligase: Pat9b_3058.
gamma-L-Glutamyl-L-2-aminobutyrate <=> Ophthalmate. ATP + gamma-L-Glutamyl-L-2-aminobutyrate + Glycine <=> ADP + Orthophosphate + Ophthalmate (R10994, EC 6.3.2.3). Catalysed by glutathione synthase: Pat9b_3220.
(R)-Lipoate <=> Enzyme N6-(lipoyl)lysine. ATP + (R)-Lipoate + [Lipoyl-carrier protein]-L-lysine <=> Protein N6-(lipoyl)lysine + AMP + Diphosphate (R11143, EC 6.3.1.20). Catalysed by lipoate---protein ligase: Pat9b_1868.
Oxamate <=> Oxalate. Oxamate + H2O <=> Oxalate + Ammonia (R11617, EC 3.5.1.126). Catalysed by oxamate amidohydrolase: Pat9b_0797.
H. pylori KDO2-lipid IVA <=> Stearoyl-KDO2-lipid IVA. Octadecanoyl-[acyl-carrier protein] + H. pylori KDO2-lipid IVA <=> Stearoyl-KDO2-lipid IVA + Acyl-carrier protein (R12193, EC 2.3.1.-). Catalysed by Kdo2-lipid IVA lauroyltransferase/acyltransferase: Pat9b_1444.
Acyl-[acyl-carrier protein] <=> Acyl phosphate. Acyl-[acyl-carrier protein] + Orthophosphate <=> Acyl phosphate + Acyl-carrier protein (R12240, EC 2.3.1.274). Catalysed by phosphate acyltransferase: Pat9b_1479.
(R)-Lipoate <=> Lipoylprotein. ATP + (R)-Lipoate + Glycine cleavage system H <=> Lipoylprotein + AMP + Diphosphate (R12433, EC 6.3.1.20). Catalysed by lipoate---protein ligase: Pat9b_1868.
Dihydrolipoate <=> Dihydrolipoyl-AMP. ATP + Dihydrolipoate <=> Dihydrolipoyl-AMP + Diphosphate (R12434). Catalysed by lipoate---protein ligase: Pat9b_1868.
Daidzin <=> Daidzein. Daidzin + H2O <=> Daidzein + beta-D-Glucose (R13051, EC 3.2.1.21). Catalysed by beta-glucosidase: Pat9b_1193, Pat9b_5447.
D-Cysteate <=> Pyruvate. D-Cysteate + H2O <=> Pyruvate + HSO3- + Ammonia (R13759). Catalysed by L-cysteate sulfo-lyase: Pat9b_5047.
Acyl-[acyl-carrier protein] + Malonyl-[acyl-carrier protein] <=> 3-Oxoacyl-[acyl-carrier protein] + CO2 + Acyl-carrier protein (R02768, EC 2.3.1.179, 2.3.1.41). Catalysed by 3-oxoacyl-[acyl-carrier-protein] synthase I: Pat9b_2776; 3-oxoacyl-[acyl-carrier-protein] synthase II: Pat9b_1484, Pat9b_5881.

Other genes on the map
Pat9b_1121: cyd operon protein YbgT [K00424; EC 7.1.1.7]
Pat9b_3974: ATP synthase F0, A subunit [K02108]
Pat9b_3976: ATP synthase F0, B subunit [K02109]
Pat9b_3975: ATP synthase F0, C subunit [K02110]
Pat9b_3978: ATP synthase F1, alpha subunit [K02111; EC 7.1.2.2, 7.2.2.1]
Pat9b_3980: ATP synthase F1, beta subunit [K02112; EC 7.1.2.2, 7.2.2.1]
Pat9b_3977: ATP synthase F1, delta subunit [K02113]
Pat9b_3981: ATP synthase F1, epsilon subunit [K02114]
Pat9b_3979: ATP synthase F1, gamma subunit [K02115]
Pat9b_0936: cytochrome o ubiquinol oxidase, subunit III [K02299]
Pat9b_0935: cytochrome o ubiquinol oxidase subunit IV [K02300]
Pat9b_1088: glucosamine-6-phosphate isomerase [K02564; EC 3.5.99.6]
Pat9b_2572: glycosyl transferase group 1 [K02840; EC 2.4.1.-]
Pat9b_3893: lipopolysaccharide heptosyltransferase I [K02841; EC 2.4.99.23]
Pat9b_3894: lipopolysaccharide heptosyltransferase II [K02843; EC 2.4.99.24]
Pat9b_3902: glycosyl transferase group 1 [K02844; EC 2.4.1.-]
Pat9b_3901: lipopolysaccharide heptosyltransferase III [K02849; EC 2.4.99.25]
Pat9b_0658: Peptidoglycan glycosyltransferase [K03587; EC 3.4.16.4]
Pat9b_3150: Peptidoglycan glycosyltransferase [K03587; EC 3.4.16.4]
Pat9b_0457: monofunctional biosynthetic peptidoglycan transglycosylase [K03814; EC 2.4.99.28]
Pat9b_1499: FAD-dependent pyridine nucleotide-disulfide oxidoreductase [K03885; EC 1.6.5.9]
Pat9b_0731: penicillin-binding protein 1B [K05365; EC 2.4.99.28, 3.4.16.4]
Pat9b_3695: penicillin-binding protein, 1A family [K05366; EC 2.4.99.28, 3.4.16.4]
Pat9b_1066: penicillin-binding protein 2 [K05515; EC 3.4.16.4]
Pat9b_3322: penicillin-binding protein 2 [K05515; EC 3.4.16.4]
Pat9b_1063: Beta-lactamase [K07258; EC 3.4.16.4]
Pat9b_1279: Beta-lactamase [K07258; EC 3.4.16.4]
Pat9b_2550: Beta-lactamase [K07258; EC 3.4.16.4]
Pat9b_0498: D-alanyl-D-alanine carboxypeptidase/D-alanyl-D-alanine-endopeptidase [K07259; EC 3.4.16.4, 3.4.21.-]
Pat9b_0520: Sterol-binding domain protein [K24843]
Pat9b_2219: fumarylacetoacetate (FAA) hydrolase [K29029; EC 5.3.2.2]
Pat9b_0860: FMN-dependent alpha-hydroxy acid dehydrogenase [K29125; EC 1.1.5.15]
Pat9b_4403: L-lactate dehydrogenase (cytochrome) [K29125; EC 1.1.5.15]
Pat9b_5638: L-lactate dehydrogenase (cytochrome) [K29125; EC 1.1.5.15]

Modules complete in this genome
Valine/isoleucine biosynthesis, pyruvate => valine / 2-oxobutanoate => isoleucine (M00019)
Serine biosynthesis, glycerate-3P => serine (M00020)
Cysteine biosynthesis, serine => cysteine (M00021)
Shikimate pathway, phosphoenolpyruvate + erythrose-4P => chorismate (M00022)
Tryptophan biosynthesis, chorismate => tryptophan (M00023)
Phenylalanine biosynthesis, chorismate => phenylpyruvate => phenylalanine (M00024)
Tyrosine biosynthesis, chorismate => HPP => tyrosine (M00025)
Riboflavin biosynthesis, plants and bacteria, GTP => riboflavin/FMN/FAD (M00125)
Tetrahydrofolate biosynthesis, GTP => THF (M00126)
C10-C20 isoprenoid biosynthesis, bacteria (M00364)
Histidine biosynthesis, PRPP => histidine (M00026)
Ornithine biosynthesis, glutamate => ornithine (M00028)
De novo purine biosynthesis, PRPP + glutamine => IMP (M00048)
Adenine ribonucleotide biosynthesis, IMP => ADP,ATP (M00049)
Guanine ribonucleotide biosynthesis, IMP => GDP,GTP (M00050)
De novo pyrimidine biosynthesis, glutamine (+ PRPP) => UMP (M00051)
Pyrimidine ribonucleotide biosynthesis, UMP => UDP/UTP,CDP/CTP (M00052)
Deoxyribonucleotide biosynthesis, ADP/GDP/CDP/UDP => dATP/dGTP/dCTP/dUTP (M00053)
Methionine salvage pathway (M00034)
beta-Oxidation, acyl-CoA synthesis (M00086)
Polyamine biosynthesis, arginine => agmatine => putrescine => spermidine (M00133)
GABA biosynthesis, prokaryotes, putrescine => GABA (M00136)
KDO2-lipid A biosynthesis, Raetz pathway, LpxL-LpxM type (M00060)
Glucuronate degradation, glucuronate => pyruvate + glyceraldehyde-3P (M00061)
CMP-KDO biosynthesis, ribulose-5P => CMP-KDO (M00063)
ADP-LDmanHep biosynthesis, sedoheptulose-7P => ADP-LDmanHep (M00064)
Cytochrome bd ubiquinol oxidase (M00153)
Histidine degradation, histidine => N-formiminoglutamate => glutamate (M00045)
NADH:quinone oxidoreductase, prokaryotes (M00144)
Succinate dehydrogenase, prokaryotes (M00149)
Citrate cycle, first carbon oxidation, oxaloacetate => 2-oxoglutarate (M00010)
Citrate cycle, second carbon oxidation, 2-oxoglutarate => oxaloacetate (M00011)
Glyoxylate cycle (M00012)
Glycolysis, core module involving three-carbon compounds (M00002)
Gluconeogenesis, oxaloacetate => fructose-6P (M00003)
Pentose phosphate pathway (Pentose phosphate cycle) (M00004)
PRPP biosynthesis, ribose-5P => PRPP (M00005)
Pentose phosphate pathway, oxidative phase, glucose-6P => ribulose-5P (M00006)
Glycolysis (Embden-Meyerhof pathway), glucose => pyruvate (M00001)
NAD biosynthesis, aspartate => quinolinate => NAD (M00115)
Ubiquinone biosynthesis, prokaryotes, chorismate (+ polyprenyl-PP) => ubiquinol (M00117)
Glutathione biosynthesis, glutamate => glutathione (M00118)
Pantothenate biosynthesis, valine/L-aspartate => pantothenate (M00119)
Pentose phosphate pathway, non-oxidative phase, fructose-6P => ribose-5P (M00007)
Citrate cycle (TCA cycle, Krebs cycle) (M00009)
Proline biosynthesis, glutamate => proline (M00015)
Lysine biosynthesis, succinyl-DAP pathway, aspartate => lysine (M00016)
Methionine biosynthesis, aspartate => homoserine => methionine (M00017)
Threonine biosynthesis, aspartate => homoserine => threonine (M00018)
Coenzyme A biosynthesis, pantothenate => CoA (M00120)
Heme biosynthesis, plants and bacteria, glutamate => heme (M00121)
Biotin biosynthesis, pimeloyl-ACP/CoA => biotin (M00123)
Pyridoxal phosphate biosynthesis, erythrose-4P => pyridoxal-P (M00124)
C5 isoprenoid biosynthesis, non-mevalonate pathway (M00096)
Lycopene biosynthesis, geranylgeranyl-PP => lycopene (M00097)
Assimilatory sulfate reduction, sulfate => H2S (M00176)
UDP-Glc biosynthesis, Glc => UDP-Glc (M00549)
Betaine biosynthesis, choline => betaine (M00555)
Glycine cleavage system (M00621)
Galactose degradation, Leloir pathway, galactose => alpha-D-glucose-1P (M00632)
Und-P-alpha-L-Ara4N biosynthesis, UDP-Glc => UDP-L-Ara4FN => Und-P-alpha-L-Ara4N (M00761)
Cytochrome o ubiquinol oxidase (M00417)
UDP-Gal biosynthesis, Gal => UDP-Gal (M00554)
Dissimilatory nitrate reduction, nitrate => ammonia (M00530)
Nicotinate degradation, nicotinate => fumarate (M00622)
Trehalose biosynthesis, D-glucose-1P => trehalose (M00565)
Isoleucine biosynthesis, threonine => 2-oxobutanoate => isoleucine (M00570)
Pimeloyl-ACP biosynthesis, BioC-BioH pathway, malonyl-ACP => pimeloyl-ACP (M00572)
Galacturonate degradation, bacteria, galacturonate => pyruvate + glyceraldehyde-3P (M00631)
F-type ATPase, prokaryotes and chloroplasts (M00157)
Phosphate acetyltransferase-acetate kinase pathway, acetyl-CoA => acetate (M00579)
Carbapenem-3-carboxylate biosynthesis, pyrroline-5-carboxylate + malonyl-CoA => carbapenem-3-carboxylate (M00675)
Leucine biosynthesis, 2-oxoisovalerate => 2-oxoisocaproate (M00432)
Fatty acid biosynthesis, initiation (M00082)
Fatty acid biosynthesis, elongation (M00083)
CAM (Crassulacean acid metabolism), dark (M00168)
Pyruvate oxidation, pyruvate => acetyl-CoA (M00307)
beta-Oxidation (M00087)
Phosphatidylethanolamine (PE) biosynthesis, PA => PS => PE (M00093)
Nitrogen fixation, nitrogen => ammonia (M00175)
Arginine biosynthesis, ornithine => arginine (M00844)
Siroheme biosynthesis, glutamyl-tRNA => siroheme (M00846)
Glycogen degradation, glycogen => glucose-6P (M00855)
dTDP-L-Rha biosynthesis, Glc-1P => dTDP-L-Rha (M00793)
Glycogen biosynthesis, glucose-1P => glycogen/starch (M00854)
Arginine succinyltransferase pathway, arginine => glutamate (M00879)
Lipoic acid biosynthesis, plants and bacteria, octanoyl-ACP => dihydrolipoyl-E2/H (M00881)
Molybdenum cofactor biosynthesis, GTP => molybdenum cofactor (M00880)
Pyrimidine deoxyribonucleotide biosynthesis, UDP => dTTP (M00938)
Pyrimidine degradation, uracil => 3-hydroxypropanoate (M00939)
Proline degradation, proline => glutamate (M00970)
Guanine ribonucleotide degradation, GMP => Urate (M00959)
UDP-GlcNAc biosynthesis, prokaryotes, Fru-6P => UDP-GlcNAc (M00909)
Adenine ribonucleotide degradation, AMP => Urate (M00958)
Thiamine salvage pathway, HMP/HET => TMP (M00899)
Ubiquinone biosynthesis, O2-independent, prokaryotes, chorismate (+ polyprenyl-PP) => ubiquinol (M00989)
UDP-MurNAc biosynthesis, Fru-6P => UDP-MurNAc (M00995)
PreQ1 biosynthesis, GTP => 7-Aminomethyl-7-deazaguanine (M00988)
UDP-GlcA/GalA biosynthesis, UDP-Glc => UDP-GlcA => UDP-GalA (M00999)
UDP-ManNAcA biosynthesis, UDP-GlcNAc => UDP-ManNAcA (M01014)
dTDP-D-Fuc4NAc biosynthesis, Glc-1P => dTDP-D-Fuc4NAc (M01025)
Zeaxanthin biosynthesis, lycopene => beta-carotene => zeaxanthin (M01045)
GDP-Man biosynthesis, Fru-6P => GDP-Man (M01000)

Related pathways
Glycolysis / Gluconeogenesis; Citrate cycle (TCA cycle); Pentose phosphate pathway; Pentose and glucuronate interconversions; Fructose and mannose metabolism; Galactose metabolism; Ascorbate and aldarate metabolism; Fatty acid biosynthesis; Fatty acid degradation; Ubiquinone and other terpenoid-quinone biosynthesis; Oxidative phosphorylation; Arginine biosynthesis; Purine metabolism; Pyrimidine metabolism; Alanine, aspartate and glutamate metabolism; Glycine, serine and threonine metabolism; Monobactam biosynthesis; Cysteine and methionine metabolism; Valine, leucine and isoleucine degradation; Valine, leucine and isoleucine biosynthesis; Lysine biosynthesis; Lysine degradation; Arginine and proline metabolism; Carbapenem biosynthesis; Histidine metabolism; Tyrosine metabolism; Phenylalanine metabolism; Chlorocyclohexane and chlorobenzene degradation; Benzoate degradation; Fluorobenzoate degradation; Tryptophan metabolism; Phenylalanine, tyrosine and tryptophan biosynthesis; Novobiocin biosynthesis; Phenazine biosynthesis; beta-Alanine metabolism; Taurine and hypotaurine metabolism; Phosphonate and phosphinate metabolism; Selenocompound metabolism; Cyanoamino acid metabolism; D-Amino acid metabolism; Glutathione metabolism; Starch and sucrose metabolism; Other glycan degradation; Amino sugar and nucleotide sugar metabolism; Streptomycin biosynthesis; Polyketide sugar unit biosynthesis; Acarbose and validamycin biosynthesis; Lipopolysaccharide biosynthesis; O-Antigen nucleotide sugar biosynthesis; O-Antigen repeat unit biosynthesis; Exopolysaccharide biosynthesis; Peptidoglycan biosynthesis; Teichoic acid biosynthesis; Glycerolipid metabolism; Inositol phosphate metabolism; Glycerophospholipid metabolism; Ether lipid metabolism; alpha-Linolenic acid metabolism; Sphingolipid metabolism; Pyruvate metabolism; Toluene degradation; Chloroalkane and chloroalkene degradation; Naphthalene degradation; Aminobenzoate degradation; Glyoxylate and dicarboxylate metabolism; Nitrotoluene degradation; Propanoate metabolism; Styrene degradation; Butanoate metabolism; C5-Branched dibasic acid metabolism; One carbon pool by folate; Methane metabolism; Carbon fixation by Calvin cycle; Other carbon fixation pathways; Thiamine metabolism; Riboflavin metabolism; Vitamin B6 metabolism; Nicotinate and nicotinamide metabolism; Pantothenate and CoA biosynthesis; Biotin metabolism; Lipoic acid metabolism; Folate biosynthesis; Atrazine degradation; Porphyrin metabolism; Terpenoid backbone biosynthesis; Limonene degradation; Carotenoid biosynthesis; Pinene, camphor and geraniol degradation; Nitrogen metabolism; Sulfur metabolism; Caprolactam degradation; Degradation of flavonoids; Biosynthesis of various plant secondary metabolites; Biosynthesis of unsaturated fatty acids; Biosynthesis of siderophore group nonribosomal peptides; Biosynthesis of vancomycin group antibiotics
